Taurine and hypotaurine metabolism in Gardnerella vaginalis
Subsystem of 2702.179 (emmamglass/bacterialvaginosis_interactions), a genome-scale metabolic model of Gardnerella vaginalis. It holds 3 reactions and 2 genes.
The model file names no subsystems; reactions are grouped by the subsystem or pathway that their identifiers have in BiGG, VMH, KEGG or MetaCyc, so a group may be only a fragment of its pathway.
Identifiers like gva:HMPREF0424_0623 are KEGG genes, often of other species, which seem to stand in for this genome's matching genes.

1. Acetate Kinase (Ec:2.7.2.1), EC 2.7.2.15
   Acetate + ATP <=> Acetylphosphate + ADP  (cytosol)
   Genes: gva:HMPREF0424_0623

2. Acetyl-Coa:Phosphate Acetyltransferase, EC 2.3.1.8
   Phosphate + Acetyl-CoA <=> CoA + Acetylphosphate  (cytosol)
   Genes: gva:HMPREF0424_0624

3. Cysteamine:oxygen oxidoreductase, EC 1.13.11.19
   Cysteamine + O2 <=> H+ + Hypotaurine  (cytosol)